1950683.0 (lanl/friendlyNets): Pentose phosphate pathway
Organism: Bacteroidales bacterium UBA6360
10 reactions and 15 genes.
The model file names no subsystems; reactions are grouped by the subsystem or pathway that their identifiers have in BiGG, VMH, KEGG or MetaCyc, so a group may be only a fragment of its pathway.

- ATP + D-Ribose -> ADP + H+ + ribose-5-phosphate in the cytosol. ATP:D-ribose 5-phosphotransferase (EC 2.7.1.15), encoded by MDA3822277.1 or MDA3821414.1 or MDA3822548.1.
- Glyceraldehyde3-phosphate + Sedoheptulose7-phosphate <-> ribose-5-phosphate + D-Xylulose5-phosphate in the cytosol. Sedoheptulose-7-phosphate:D-glyceraldehyde-3-phosphate glycolaldehyde transferase (EC 2.2.1.1), encoded by MDA3824085.1 or MDA3821252.1 or MDA3823165.1.
- D-Ribulose5-phosphate <-> D-Xylulose5-phosphate in the cytosol. D-Ribulose-5-phosphate 3-epimerase (EC 5.1.3.1), encoded by MDA3821562.1.
- Phosphate + D-Xylulose5-phosphate -> H2O + Glyceraldehyde3-phosphate + Acetylphosphate in the cytosol. D-Xylulose 5-phosphate D-glyceraldehyde-3-phosphate-lyase (adding phosphate; acetyl-phosphate-forming) (EC 4.1.2.22, 4.1.2.9), encoded by MDA3823457.1.
- 2-Keto-3-deoxy-6-phosphogluconate <-> Pyruvate + Glyceraldehyde3-phosphate in the cytosol. 2-dehydro-3-deoxy-D-gluconate-6-phosphate D-glyceraldehyde-3-phosphate-lyase (EC 4.1.2.-, 4.1.2.14), encoded by MDA3822013.1.
- Glyceraldehyde3-phosphate + Sedoheptulose7-phosphate <-> D-fructose-6-phosphate + D-Erythrose4-phosphate in the cytosol. sedoheptulose-7-phosphate:D-glyceraldehyde-3-phosphate glyceronetransferase (EC 2.2.1.2), encoded by MDA3824284.1 or MDA3822174.1.
- ATP + 2-keto-3-deoxygluconate -> ADP + H+ + 2-Keto-3-deoxy-6-phosphogluconate in the cytosol. ATP:2-dehydro-3-deoxy-D-gluconate 6-phosphotransferase (EC 2.7.1.178, 2.7.1.45), encoded by MDA3823051.1.
- 6-phospho-D-glucono-1-5-lactone + H2O -> 6-Phospho-D-gluconate + H+ in the cytosol. 6-Phospho-D-glucono-1,5-lactone lactonohydrolase (EC 3.1.1.31), encoded by MDA3822102.1 or MDA3822135.1.
- deoxyribose-5-phosphate + ADP + H+ <-> ATP + Thyminose in the cytosol. Deoxyribokinase (EC 2.7.1.15), encoded by MDA3822277.1 or MDA3821414.1 or MDA3822548.1.
- Gluconolactone + H2O -> H+ + GLCN in the cytosol. D-Glucono-1,5-lactone lactonohydrolase (EC 3.1.1.17), encoded by MDA3822321.1.

Genes: MDA3822013.1, MDA3822277.1, MDA3821414.1, MDA3822548.1, MDA3823051.1, MDA3821562.1, MDA3822102.1, MDA3822135.1, MDA3824284.1, MDA3822174.1, MDA3823457.1, MDA3824085.1, MDA3821252.1, MDA3823165.1, MDA3822321.1